One subsystem of Path2Models BMID000000141485, a genome-scale metabolic model of Rickettsia typhi str. B9991CWPP: 3 reactions and 3 genes.
The model assigns no subsystems; reactions are grouped by the KEGG pathway of their KEGG reaction, so a group may be only a fragment of its pathway. Arrows are two-way because the pipeline did not curate directions.

- 3-methyl-2-oxobutanoate + L-glutamate <=> L-valine zwitterion + 2-oxoglutarate in the intracellular. L-Valine:2-oxoglutarate aminotransferase (EC 2.6.1.42, 2.6.1.6), encoded by RTB9991CWPP_02050. KEGG R01214.
- H(+) + CoA + ADP <=> ATP + 3'-dephospho-CoA(2-) in the intracellular. ATP:dephospho-CoA 3'-phosphotransferase (EC 2.7.1.24), encoded by RTB9991CWPP_03440. KEGG R00130.
- CoA + apo-[acyl-carrier protein] <=> adenosine 3',5'-bisphosphate + holo-[acyl-carrier protein] in the intracellular. CoA:apo-[acyl-carrier-protein] pantetheinephosphotransferase (EC 2.7.8.-, 2.7.8.7), encoded by RTB9991CWPP_02730. KEGG R01625.

Subsystem: Pantothenate and CoA biosynthesis